One subsystem of AGORA2 Escherichia coli KTE105, a genome-scale metabolic model of Escherichia coli KTE105, version 2.01: 12 reactions and 21 genes.

1. D-Glutamate hydro-lyase (cyclizing)
   D-Glutamate <-> 5-Oxo-D-proline + H2O  (cytosol)
   Genes: WI7_RS09875

2. glutamate racemase, EC 5.1.1.3
   D-Glutamate <-> L-glutamate  (cytosol)
   Genes: 1169373.3.4229.peg

3. 4-aminobutyrate transaminase, EC 2.6.1.19
   4-Aminobutanoate + 2-Oxoglutarate <-> L-glutamate + Succinic semialdehyde  (cytosol)
   Genes: WI7_RS09595 or WI7_RS16425

4. L-Alanine Transaminase, EC 2.6.1.2
   2-Oxoglutarate + L-alanine <-> L-glutamate + Pyruvate  (cytosol)
   Genes: 1169373.3.2443.peg

5. ATP:L-glutamate 1-phosphotransferase
   ATP + L-glutamate + H+ <-> ADP + L-Glutamyl 1-phosphate  (cytosol)
   Genes: WI7_RS08220 or WP_000111269.1

6. Glutamine Synthetase, EC 6.3.1.2
   ATP + L-glutamate + Ammonium -> ADP + L-glutamine + H+ + phosphate  (cytosol)
   Genes: 1169373.3.4123_18.peg

7. glutaminase, EC 1.4.1.13, 1.4.7.1, 3.5.1.2, 3.5.1.38, 4.3.3.6, 6.3.4.2, 6.3.5.2, 6.3.5.4, 6.3.5.5
   L-glutamine + H2O -> L-glutamate + Ammonium  (cytosol)
   Genes: 1169373.3.1553.peg or 1169373.3.516.peg

8. Glutamate Decarboxylase, EC 4.1.1.15
   L-glutamate + H+ -> 4-Aminobutanoate + CO2  (cytosol)
   Genes: WI7_RS05080 or (WP_000978649.1 or WP_001295380.1)

9. L-Glutamate:NADP+ oxidoreductase (transaminating), EC 1.4.1.13
   2 L-glutamate + NADP+ <-> 2-Oxoglutarate + L-glutamine + H+ + NADPH  (cytosol)
   Genes: WI7_RS06630 and (WI7_RS09815 or WI7_RS06625)

10. glutamate synthase (NADH2), EC 1.4.1.13
   2-Oxoglutarate + L-glutamine + H+ + NADH -> 2 L-glutamate + NAD+  (cytosol)
   Genes: 1169373.3.2596_2.peg or 1169373.3.3046_2.peg or 1169373.3.3431_1.peg or 1169373.3.3432_2.peg

11. 1-pyrroline-5-carboxylate dehydrogenase, EC 1.5.1.12
   1-Pyrroline-5-carboxylate + 2 H2O + NAD+ -> L-glutamate + H+ + NADH  (cytosol)
   Genes: WI7_RS17875

12. 1-pyrroline-5-carboxylate dehydrogenase, EC 1.5.1.12
   L-Glutamate 5-semialdehyde + H2O + NAD+ -> L-glutamate + 2 H+ + NADH  (cytosol)
   Genes: WI7_RS17875

Genes: WI7_RS09595, WI7_RS16425, 1169373.3.2443.peg, WI7_RS08220, WP_000111269.1, 1169373.3.4123_18.peg, WI7_RS05080, WP_000978649.1, WP_001295380.1, WI7_RS09875, 1169373.3.1553.peg, 1169373.3.516.peg, WI7_RS06630, WI7_RS09815, WI7_RS06625, 1169373.3.4229.peg, 1169373.3.2596_2.peg, 1169373.3.3046_2.peg, 1169373.3.3431_1.peg, 1169373.3.3432_2.peg, WI7_RS17875

Subsystem: Glutamate metabolism